KBase model GCF_000062885.1: Phenylalanine, tyrosine and tryptophan biosynthesis
Organism: Saccharopolyspora erythraea NRRL 2338
19 reactions and 27 genes.
The model file names no subsystems; reactions are grouped by the subsystem or pathway that their identifiers have in BiGG, VMH, KEGG or MetaCyc, so a group may be only a fragment of its pathway.

reaction | equation | compartment | EC | gene rule | PMID
rxn00526_c0: L-arogenate:NADP+ oxidoreductase | NADP + Pretyrosine -> NADPH + CO2 + L-Tyrosine | cytosol | 1.3.1.78, 1.3.1.79 | SACE_RS01135 | -
rxn01739_c0: ATP:shikimate 3-phosphotransferase | ATP + Shikimate <-> ADP + H+ + 3-phosphoshikimate | cytosol | 2.7.1.71 | SACE_RS10105 | -
rxn02476_c0: Phosphoenolpyruvate:3-phosphoshikimate 5-O-(1-carboxyvinyl)-transferase | Phosphoenolpyruvate + 3-phosphoshikimate <-> Phosphate + 5-O--1-Carboxyvinyl-3-phosphoshikimate | cytosol | 2.5.1.19 | aroA | -
rxn01255_c0: 5-O-(1-Carboxyvinyl)-3-phosphoshikimate phosphate-lyase (chorismate-forming) | 5-O--1-Carboxyvinyl-3-phosphoshikimate -> Phosphate + Chorismate | cytosol | 4.2.3.5 | aroC | -
rxn00727_c0: Chorismate pyruvate-lyase (amino-accepting) | L-Glutamine + Chorismate -> Pyruvate + L-Glutamate + H+ + Anthranilate | cytosol | 4.1.3.27 | SACE_RS00190 and SACE_RS27575 | -
rxn00791_c0: N-(5-Phospho-D-ribosyl)anthranilate:pyrophosphate phosphoribosyl-transferase | Anthranilate + PRPP -> PPi + H+ + N-5-phosphoribosyl-anthranilate | cytosol | 2.4.2.18 | trpD | -
rxn02508_c0: N-(5-Phospho-beta-D-ribosyl)anthranilate ketol-isomerase | N-5-phosphoribosyl-anthranilate -> 1-(2-carboxyphenylamino)-1-deoxyribulose 5-phosphate | cytosol | 5.3.1.24 | - | -
rxn02507_c0: 1-(2-Carboxyphenylamino)-1-deoxy-D-ribulose-5-phosphate carboxy-lyase(cyclizing) | H+ + 1-(2-carboxyphenylamino)-1-deoxyribulose 5-phosphate -> H2O + CO2 + Indoleglycerol phosphate | cytosol | 4.1.1.48 | trpC | -
rxn01682_c0: (1S,2R)-1-C-(indol-3-yl)glycerol 3-phosphate D-glyceraldehyde-3-phosphate-lyase | Indoleglycerol phosphate <-> Glyceraldehyde3-phosphate + indol | cytosol | 4.1.2.8, 4.2.1.20 | trpB and trpA | -
rxn00474_c0: L-serine hydro-lyase (adding indole; L-tryptophan-forming) | L-Serine + indol -> H2O + L-Tryptophan | cytosol | 4.2.1.122, 4.2.1.20 | trpB and trpA | -
rxn01256_c0: Chorismate pyruvatemutase | Chorismate -> Prephenate | cytosol | 5.4.99.5 | SACE_RS34105 | -
rxn01000_c0: prephenate hydro-lyase (decarboxylating; phenylpyruvate-forming) | H+ + Prephenate -> H2O + CO2 + Phenylpyruvate | cytosol | 4.2.1.51, 4.2.1.91 | pheA or SACE_RS07880 | -
rxn01270_c0: L-arogenate:2-oxoglutarate aminotransferase | Oxaloacetate + Pretyrosine <-> L-Aspartate + Prephenate | cytosol | 2.6.1.57, 2.6.1.78 | SACE_RS22525 and hisC | -
rxn00726_c0: chorismate pyruvate-lyase (amino-accepting; anthranilate-forming) | NH3 + Chorismate -> H2O + Pyruvate + H+ + Anthranilate | cytosol | 4.1.3.27 | SACE_RS00190 and SACE_RS27575 | -
rxn01740_c0: Shikimate:NADP+ 3-oxidoreductase | NADP + Shikimate <-> NADPH + H+ + 3-Dehydroshikimate | cytosol | 1.1.1.25, 1.1.1.282 | SACE_RS10055 and SACE_RS13905 | -
rxn01332_c0: Phosphoenolpyruvate:D-erythrose-4-phosphate C-(1-carboxyvinyl)transferase (phosphate hydrolysing, 2-carboxy-2-oxoethyl-forming) | H2O + Phosphoenolpyruvate + D-Erythrose4-phosphate -> Phosphate + DAHP | cytosol | 2.5.1.54, 4.1.2.15 | SACE_RS08405 and SACE_RS26560 and SACE_RS13940 and SACE_RS19960 | -
rxn02212_c0: 2-Dehydro-3-deoxy-D-arabino-heptonate 7-phosphate phosphate-lyase (cyclyzing) | DAHP -> Phosphate + 5-Dehydroquinate | cytosol | 4.2.3.4 | (aroB and SACE_RS13910) or (SACE_RS24545 and SACE_RS24540) | -
rxn02213_c0: 3-Dehydroquinate hydro-lyase | 5-Dehydroquinate -> H2O + 3-Dehydroshikimate | cytosol | 4.2.1.10 | aroQ and SACE_RS13895 | -
rxn00525_c0: L-arogenate:NAD+ oxidoreductase | NAD + Pretyrosine -> NADH + CO2 + L-Tyrosine | cytosol | 1.3.1.43, 1.3.1.79 | SACE_RS01135 | -